One subsystem of 1318.0 (lanl/friendlyNets), a genome-scale metabolic model of Streptococcus parasanguinis: 55 reactions and 34 genes.
The model file names no subsystems; reactions are grouped by the subsystem or pathway that their identifiers have in BiGG, VMH, KEGG or MetaCyc, so a group may be only a fragment of its pathway.

- ATP + CMP + H+ ⇌ ADP + CDP in the cytosol. ATP:CMP phosphotransferase (EC 2.7.4.14, 2.7.4.25), encoded by WP_003015791.1.
- CDP + trdrd → H2O + dCDP + trdox in the cytosol. 2'-Deoxycytidine diphosphate:oxidized-thioredoxin 2'-oxidoreductase (EC 1.17.4.1), encoded by WP_003011591.1 and WP_128861624.1 and WP_061455425.1.
- dCMP + ATP + H+ ⇌ dCDP + ADP in the cytosol. ATP:dCMP phosphotransferase (EC 2.7.4.14, 2.7.4.25), encoded by WP_003015791.1.
- dCTP + Cytidine ⇌ CMP + H+ + dCDP in the cytosol. dCTP:cytidine 5'-phosphotransferase (EC 2.7.1.48), encoded by WP_003007856.1.
- Uridine + dCTP ⇌ H+ + UMP + dCDP in the cytosol. dCTP:uridine 5'-phosphotransferase (EC 2.7.1.48), encoded by WP_003007856.1.
- dATP + Uridine ⇌ dADP + H+ + UMP in the cytosol. dATP:uridine 5'-phosphotransferase (EC 2.7.1.48), encoded by WP_003007856.1.
- H2O + UMP → Phosphate + Uridine in the cytosol. Uridine 5'-monophosphate phosphohydrolase (EC 3.1.3.5), encoded by WP_241496371.1.
- Uridine + TTP → H+ + UMP + dTDP in the cytosol. dTTP:uridine 5'-phosphotransferase (EC 2.7.1.48), encoded by WP_003007856.1.
- dGTP + Uridine ⇌ H+ + UMP + dGDP in the cytosol. dGTP:uridine 5'-phosphotransferase (EC 2.7.1.48), encoded by WP_003007856.1.
- ATP + H+ + UMP ⇌ ADP + UDP in the cytosol. ATP:UMP phosphotransferase (EC 2.7.4.14, 2.7.4.22, 2.7.4.4), encoded by WP_003005706.1.
- Uridine + dUTP ⇌ H+ + UMP + dUDP in the cytosol. dUTP:uridine 5'-phosphotransferase (EC 2.7.1.48), encoded by WP_003007856.1.
- ITP + Uridine ⇌ H+ + IDP + UMP in the cytosol. ITP:uridine 5'-phosphotransferase (EC 2.7.1.48), encoded by WP_003007856.1.
- ITP + Cytidine ⇌ IDP + CMP + H+ in the cytosol. ITP:cytidine 5'-phosphotransferase (EC 2.7.1.48), encoded by WP_003007856.1.
- dUTP + Cytidine ⇌ dUDP + CMP + H+ in the cytosol. dUTP:cytidine 5'-phosphotransferase (EC 2.7.1.48), encoded by WP_003007856.1.
- ATP + H+ + dUMP ⇌ ADP + dUDP in the cytosol. ATP:dUMP phosphotransferase (EC 2.7.4.4, 2.7.4.9), encoded by WP_061455016.1.
- dGTP + Cytidine ⇌ CMP + H+ + dGDP in the cytosol. dGTP:cytidine 5'-phosphotransferase (EC 2.7.1.48), encoded by WP_003007856.1.
- ATP + H+ + dTMP ⇌ ADP + dTDP in the cytosol. ATP:dTMP phosphotransferase (EC 2.7.4.12, 2.7.4.13, 2.7.4.9), encoded by WP_061455016.1.
- ATP + dTDP → ADP + TTP in the cytosol. ATP:dTDP phosphotransferase (EC 2.7.4.6), no gene assigned.
- TTP + Cytidine → CMP + H+ + dTDP in the cytosol. dTTP:cytidine 5'-phosphotransferase (EC 2.7.1.48), encoded by WP_003007856.1.
- UTP + Uridine → UDP + H+ + UMP in the cytosol. UTP:uridine 5'-phosphotransferase (EC 2.7.1.48), encoded by WP_003007856.1.
- Phosphate + Uridine ⇌ Uracil + Ribose 1-phosphate in the cytosol. Uridine:phosphate alpha-D-ribosyltransferase (EC 2.4.2.2, 2.4.2.3), encoded by WP_061454930.1 or WP_003018328.1 or WP_061455195.1.
- Uracil + PRPP → PPi + H+ + UMP in the cytosol. UMP:diphosphate phospho-alpha-D-ribosyltransferase (EC 2.4.2.9), encoded by WP_003001719.1 and WP_049491218.1.
- Phosphate + Deoxyuridine ⇌ Uracil + deoxyribose-1-phosphate in the cytosol. deoxyuridine:orthophosphate 2-deoxy-D-ribosyltransferase (EC 2.4.2.1, 2.4.2.23, 2.4.2.3), encoded by WP_061455195.1 or WP_061455519.1 or WP_049518021.1.
- Thymidine + Phosphate ⇌ Thymine + deoxyribose-1-phosphate in the cytosol. thymidine:phosphate deoxy-alpha-D-ribosyltransferase (EC 2.4.2.2, 2.4.2.4), encoded by WP_061455195.1.
- Phosphate + Cytidine ⇌ Cytosine + Ribose 1-phosphate in the cytosol. Cytidine:orthophosphate alpha-D-ribosyltransferase (EC 2.4.2.2), encoded by WP_061455195.1.
- GTP + Uridine → GDP + H+ + UMP in the cytosol. GTP:uridine 5'-phosphotransferase (EC 2.7.1.48), encoded by WP_003007856.1.
- ATP + Uridine → ADP + H+ + UMP in the cytosol. ATP:uridine 5'-phosphotransferase (EC 2.7.1.48), encoded by WP_003007856.1.
- dATP + Cytidine ⇌ CMP + H+ + dADP in the cytosol. dATP:cytidine 5'-phosphotransferase (EC 2.7.1.48), encoded by WP_003007856.1.
- NADPH + H+ + trdox ⇌ NADP + trdrd in the cytosol. NADPH:oxidized-thioredoxin oxidoreductase (EC 1.6.4.5, 1.8.1.9), encoded by WP_164905847.1 or WP_164905848.1 or WP_241496559.1 or WP_049474369.1.
- trdrd + CTP → trdox + H2O + dCTP in the cytosol. 2'-Deoxyuridine 5'-triphosphate:oxydized-thioredoxin 2'-oxidoreductase (EC 1.17.4.2), encoded by WP_061455882.1.
- UTP + trdrd → H2O + dUTP + trdox in the cytosol. 2'-Deoxyuridine 5'-triphosphate:oxydized-thioredoxin 2'-oxidoreductase (EC 1.17.4.2), encoded by WP_061455882.1.
- H2O + dUTP → PPi + 2 H+ + dUMP in the cytosol. dUTP nucleotidohydrolase (EC 3.6.1.19, 3.6.1.23), encoded by WP_023919767.1.
- H2O + dUMP → Phosphate + Deoxyuridine in the cytosol. 2'-Deoxyuridine 5'-monophosphate phosphohydrolase (EC 3.1.3.5), encoded by WP_241496371.1.
- 5-10-Methylenetetrahydrofolate + dUMP → dTMP + Dihydrofolate in the cytosol. 5,10-Methylenetetrahydrofolate:dUMP C-methyltransferase (EC 2.1.1.45), encoded by WP_061455240.1.
- dTMP + H2O → Phosphate + Thymidine in the cytosol. Thymidylate 5'-phosphohydrolase (EC 3.1.3.35, 3.1.3.5), encoded by WP_241496371.1.
- UDP + trdrd → H2O + dUDP + trdox in the cytosol. 2'-Deoxyuridine 5'-diphosphate:oxidized-thioredoxin 2'-oxidoreductase (EC 1.17.4.1), encoded by WP_003011591.1 and WP_128861624.1 and WP_061455425.1.
- ATP + CDP → ADP + CTP in the cytosol. ATP:CDP phosphotransferase (EC 2.7.4.6), no gene assigned.
- H2O + dCMP → Deoxycytidine + Phosphate in the cytosol. 2'-Deoxycytidine 5'-monophosphate phosphohydrolase (EC 3.1.3.-, 3.1.3.5), encoded by WP_241496371.1.
- H2O + H+ + Deoxycytidine → Deoxyuridine + NH3 in the cytosol. Deoxycytidine aminohydrolase (EC 3.5.4.14, 3.5.4.5), encoded by WP_049498278.1.
- H2O + H+ + dCMP → dUMP + NH3 in the cytosol. dCMP aminohydrolase (EC 3.5.4.12), encoded by WP_100208998.1.
- S-Dihydroorotate + H2O ⇌ N-Carbamoyl-L-aspartate + H+ in the cytosol. (S)-Dihydroorotate amidohydrolase (EC 3.5.2.3), encoded by WP_061455525.1.
- H2O + CMP → Phosphate + Cytidine in the cytosol. Cytidine-5'-monophosphate phosphohydrolase (EC 3.1.3.5, 3.1.3.91), encoded by WP_241496371.1.
- GTP + Cytidine → GDP + CMP + H+ in the cytosol. GTP:cytidine 5'-phosphotransferase (EC 2.7.1.-, 2.7.1.48), encoded by WP_003007856.1.
- ATP + Cytidine → ADP + CMP + H+ in the cytosol. ATP:cytidine 5'-phosphotransferase (EC 2.7.1.-, 2.7.1.213, 2.7.1.48), encoded by WP_003007856.1.
- UTP + Cytidine → UDP + CMP + H+ in the cytosol. UTP:cytidine 5'-phosphotransferase (EC 2.7.1.48), encoded by WP_003007856.1.
- H2O + H+ + Cytidine → NH3 + Uridine in the cytosol. Cytidine aminohydrolase (EC 3.5.4.5), encoded by WP_049498278.1.
- H2O + 2 ATP + L-Glutamine + H2CO3 → 2 ADP + Phosphate + L-Glutamate + 2 H+ + Carbamoylphosphate in the cytosol. hydrogen-carbonate:L-glutamine amido-ligase (ADP-forming, carbamate-phosphorylating) (EC 6.3.5.5), encoded by WP_061455227.1.
- L-Aspartate + Carbamoylphosphate → Phosphate + H+ + N-Carbamoyl-L-aspartate in the cytosol. Carbamoyl-phosphate:L-aspartate carbamoyltransferase (EC 2.1.3.2), encoded by WP_003016291.1.
- NAD + S-Dihydroorotate ⇌ NADH + H+ + Orotate in the cytosol. (S)-dihydroorotate:NAD+ oxidoreductase (EC 1.3.1.14, 1.3.3.2), encoded by WP_061455521.1 or WP_128861597.1.
- Orotate + PRPP → PPi + H+ + Orotidylic acid in the cytosol. Orotidine-5'-phosphate:diphosphate phospho-alpha-D-ribosyl-transferase (EC 2.4.2.10), encoded by WP_003003338.1.
- Orotidylic acid + H+ → CO2 + UMP in the cytosol. orotidine-5'-phosphate carboxy-lyase (UMP-forming) (EC 4.1.1.23), encoded by WP_241496523.1 or WP_241496497.1.
- Hydracrylic acid + NADP ⇌ 3-Oxopropanoate + NADPH + H+ in the cytosol. 3-hydroxypropionate:NADP+ oxidoreductase (EC 1.1.1.-, 1.1.1.298), encoded by WP_061454978.1.
- ATP + UDP → ADP + UTP in the cytosol. ATP:UDP phosphotransferase (EC 2.7.4.6), no gene assigned.
- H2O + ATP + L-Glutamine + UTP → ADP + Phosphate + L-Glutamate + CTP + 2 H+ in the cytosol. UTP:L-glutamine amido-ligase (ADP-forming) (EC 6.3.4.2), encoded by WP_241496530.1.
- ATP + NH3 + UTP → ADP + Phosphate + CTP + 2 H+ in the cytosol. UTP:ammonia ligase(ADP-forming) (EC 6.3.4.2), encoded by WP_241496530.1.

Genes: WP_003015791.1, WP_003007856.1, WP_241496371.1, WP_061455882.1, WP_241496523.1, WP_241496497.1, WP_100208998.1, WP_003003338.1, WP_061455525.1, WP_061455195.1, WP_003001719.1, WP_049491218.1, WP_241496530.1, WP_003016291.1, WP_061455227.1, WP_061454930.1, WP_003018328.1, WP_061455521.1, WP_128861597.1, WP_061455016.1, WP_049498278.1, WP_003011591.1, WP_128861624.1, WP_061455425.1, WP_003005706.1, WP_061455519.1, WP_049518021.1, WP_023919767.1, WP_164905847.1, WP_164905848.1, WP_241496559.1, WP_049474369.1, WP_061455240.1, WP_061454978.1

Subsystem: Pyrimidine metabolism